Pathway: Mycolic acid biosynthesis - Wolbachia endosymbiont of Chrysomya megacephala
KEGG pathway wem00074
Organism: Wolbachia endosymbiont of Chrysomya megacephala (Prokaryotes > Bacteria > Alphaproteobacteria > Wolbachia)
The steps and any description are KEGG's general ones. This genome's genes are matched to them by orthology.
Class: Metabolism > Lipid metabolism

Reactions
* Malonyl-CoA + Acyl-carrier protein => Malonyl-[acyl-carrier protein]. Malonyl-CoA + Acyl-carrier protein <=> CoA + Malonyl-[acyl-carrier protein] (R01626, EC 2.3.1.39). Catalysed by [acyl-carrier-protein] S-malonyltransferase: CAI20_00735.
* Apo-[acyl-carrier protein] => Acyl-carrier protein. CoA + Apo-[acyl-carrier protein] <=> Adenosine 3',5'-bisphosphate + Acyl-carrier protein (R01625, EC 2.7.8.7). Catalysed by holo-[acyl-carrier protein] synthase: acpS (CAI20_04685).

Other genes on the map
* CAI20_01185: acyl carrier protein [K02078]
